Tyrosine metabolism in Ruminococcus sp. CAG:330 (metagenomic species pangenome msp_0282)
Subsystem of Gut microbiome atlas model msp_0282, a genome-scale metabolic model of Ruminococcus sp. CAG:330 (metagenomic species pangenome msp_0282). It holds 3 reactions.
The model file names no subsystems; reactions are grouped by the subsystem or pathway that their identifiers have in BiGG, VMH, KEGG or MetaCyc, so a group may be only a fragment of its pathway.

1. 3-Fumarylpyruvate acylhydrolase (rxn00801), EC 3.7.1.5
   H2O + 3-Fumarylpyruvate → Pyruvate + H+ + Fumarate  (cytosol)

2. 4-Hydroxyphenylacetate:CoA ligase (AMP-forming) (rxn01946), EC 6.2.1.30, 6.2.1.-
   ATP + CoA + H+ + 4-Hydroxyphenylacetate → PPi + AMP + 4-Hydroxyphenylacetyl-CoA  (cytosol)

3. 3,4-Dihydroxyphenylethyleneglycol:NAD+ oxidoreductase (rxn03333), EC 1.1.1.1
   NADH + H+ + 3,4-Dihydroxymandelaldehyde → NAD + 3,4-Dihydroxyphenylethyleneglycol  (cytosol)